One subsystem of AGORA2 Salmonella enterica subsp enterica serovar Enteritidis str CDC 2010K 1884, a genome-scale metabolic model of Salmonella enterica subsp enterica serovar Enteritidis str CDC 2010K 1884, version 2.01: 9 reactions and 10 genes.

1. galactonate dehydratase, EC 4.2.1.6
   D-Galactonate => 2-Dehydro-3-deoxy-D-galactonate + H2O  (cytosol)
   Genes: SEEE1884_RS43580

2. 2-dehydro-3-deoxygalactonokinase, EC 2.7.1.58
   2-Dehydro-3-deoxy-D-galactonate + ATP => 2-Dehydro-3-deoxy-D-galactonate 6-phosphate + ADP + H+  (cytosol)
   Genes: SEEE1884_RS43570

3. 2-dehydro-3-deoxy-6-phosphogalactonate aldolase, EC 4.1.2.21
   2-Dehydro-3-deoxy-D-galactonate 6-phosphate <=> Glyceraldehyde 3-phosphate + Pyruvate  (cytosol)
   Genes: SEEE1884_RS43575

4. Galactokinase, EC 2.7.1.6
   ATP + D-Galactose => ADP + D-galactopyranose 1-phosphate + H+  (cytosol)
   Genes: SEEE1884_RS39105

5. Galactose-1-Phosphate Uridylyltransferase, EC 2.7.7.10, 2.7.7.64
   D-galactopyranose 1-phosphate + H+ + UTP <=> Diphosphate + UDP-D-galactose(2-)  (cytosol)
   Genes: SEEE1884_RS39100

6. UDPglucose 4-Epimerase, EC 5.1.3.2
   UDPglucose <=> UDP-D-galactose(2-)  (cytosol)
   Genes: SEEE1884_RS39095 or SEEE1884_RS32615

7. UDPglucose-Hexose-1-Phosphate Uridylyltransferase, EC 2.7.7.12
   D-galactopyranose 1-phosphate + UDPglucose <=> D-Glucose 1-phosphate + UDP-D-galactose(2-)  (cytosol)

8. UTP-Glucose-1-Phosphate Uridylyltransferase, EC 2.7.7.9
   D-Glucose 1-phosphate + H+ + UTP <=> Diphosphate + UDPglucose  (cytosol)
   Genes: SEEE1884_RS36380 or SEEE1884_RS32570

9. Galactitol-1-phosphate dehydrogenase, EC 1.1.1.251
   Galactitol 1-phosphate + NAD+ <=> H+ + NADH + D-Tagatose 6-phosphate  (cytosol)
   Genes: SEEE1884_RS44190

Subsystem: Galactose metabolism